Heme synthesis in Escherichia coli KTE235
Subsystem of AGORA2 Escherichia coli KTE235, a genome-scale metabolic model of Escherichia coli KTE235, version 2.01. It holds 9 reactions and 12 genes.

reaction | equation | compartment | EC | gene rule | PMID
FCLTc: Ferrochelatase, Cytosol | Fe2+ + Protoporphyrin -> 2 proton + Protoheme | cytosol | - | A195_RS00450 | -
HEMEOS: Heme O synthase | Farnesyl diphosphate + Water + Protoheme -> Heme O + Diphosphate | cytosol | 2.5.1.- | A195_RS00680 | -
G1SAT: glutamate-1-semialdehyde aminotransferase | L-Glutamate 1-semialdehyde <-> 5-Amino-4-oxopentanoate | cytosol | 5.4.3.8 | A195_RS02195 | -
PPBNGS: Porphobilinogen Synthase | 2 5-Amino-4-oxopentanoate -> 2 Water + proton + Porphobilinogen | cytosol | 4.2.1.24 | A195_RS00960 or WP_000444015.1 | -
HMBS: Hydroxymethylbilane Synthase | Water + 4 Porphobilinogen -> Hydroxymethylbilane + 4 Ammonium | cytosol | 2.5.1.61, 4.3.1.8 | A195_RS06035 | -
UPP3S: Uroporphyrinogen-Iii Synthase | Hydroxymethylbilane -> Water + Uroporphyrinogen III | cytosol | 4.2.1.75 | (A195_RS06040 or WP_000026054.1) or (WP_001275859.1 or A195_RS01115) | -
UPPDC1: Uroporphyrinogen Decarboxylase (Uroporphyrinogen Iii) | 4 proton + Uroporphyrinogen III -> 4 Carbon dioxide + Coproporphyrinogen III | cytosol | 4.1.1.37 | A195_RS05100 | -
CPPPGO: Coproporphyrinogen Oxidase (O2 Required) | Coproporphyrinogen III + 2 proton + O2 -> 2 Carbon dioxide + 2 Water + Protoporphyrinogen IX | cytosol | 1.3.3.3 | A195_RS13835 | -
UPPDC2b: uroporphyrinogen decarboxylase (uroporphyrinogen I) | UroporphyrinogenI + 4 proton -> 4 Carbon dioxide + Coproporphyrinogen I | cytosol | 4.1.1.37 | A195_RS05100 | -